L-tyrosine biosynthesis III in an organism or community that the file does not name
Subsystem of GCA_900475675.1 (dienerlab/2026_strain_course), a genome-scale metabolic model of an organism or community that the file does not name. It holds 3 reactions and 3 genes.

1. Chorismate pyruvatemutase, EC 5.4.99.5
   Chorismate => Prephenate  (cytosol)
   Genes: LS483403_1_1115

2. L-arogenate:2-oxoglutarate aminotransferase, EC 2.6.1.1, 2.6.1.57, 2.6.1.27
   Oxaloacetate + Pretyrosine <=> L-Aspartate + Prephenate  (cytosol)
   Genes: LS483403_1_1180 or LS483403_1_21

3. L-arogenate:2-oxoglutarate aminotransferase, EC 2.6.1.79
   2-Oxoglutarate + Pretyrosine <=> L-Glutamate + Prephenate  (cytosol)
   Genes: LS483403_1_1180